One subsystem of AGORA2 Escherichia coli P0302308 5, a genome-scale metabolic model of Escherichia coli P0302308 5, version 2.01: 14 reactions and 13 genes.

1. 3,4-Dihydroxy-2-butanone-4-phosphate synthase, EC 4.1.99.12
   D-ribulose 5-phosphate(2-) => 3,4-dihydroxy-2-butanone 4-phosphate + Formate + H+  (cytosol)
   Genes: 1116157.3.3703_6.peg
   MetaNetX MNXR26412

2. riboflavin synthase, EC 2.5.1.9
   4-(1-D-Ribitylamino)-5-aminouracil + 3,4-dihydroxy-2-butanone 4-phosphate => 6,7-Dimethyl-8-(1-D-ribityl)lumazine + 2 H2O + phosphate  (cytosol)
   Genes: 1116157.3.751_8.peg
   MetaNetX MNXR82301

3. riboflavin synthase, EC 2.5.1.9
   2 6,7-Dimethyl-8-(1-D-ribityl)lumazine => 4-(1-D-Ribitylamino)-5-aminouracil + Riboflavin  (cytosol)
   Genes: 1116157.3.2091_10.peg
   MetaNetX MNXR84099

4. Riboflavin Kinase, EC 2.7.1.26
   ATP + Riboflavin => ADP + FMN + H+  (cytosol)
   Genes: 1116157.3.280_19_17.peg
   KEGG R00549; MetaNetX MNXR103429

5. FMN Adenylyltransferase, EC 2.7.7.2
   ATP + FMN + H+ => FAD + Diphosphate  (cytosol)
   Genes: 1116157.3.280_19_17.peg
   Rhea 17240; KEGG R00161; MetaNetX MNXR95501

6. FMN reductase, EC 1.5.1.29
   FMN + H+ + NADH => Reduced FMN + NAD+  (cytosol)
   Genes: ECP03023085_RS07105
   MetaNetX MNXR69003

7. diaminohydroxyphosphoribosylaminopryrimidine deaminase (25drapp), EC 3.5.4.26
   2,5-Diamino-6-(ribosylamino)-4-(3H)-pyrimidinone 5-phosphate + H2O + H+ => 5-Amino-6-(5-phosphoribosylamino)uracil + Ammonium  (cytosol)
   Genes: 1116157.3.750_2_5.peg

8. 5-amino-6-(5-phosphoribosylamino)uracil reductase, EC 1.1.1.193
   5-Amino-6-(5-phosphoribosylamino)uracil + H+ + NADPH => 5-Amino-6-(5-phosphoribitylamino)uracil + NADP+  (cytosol)
   Genes: 1116157.3.750_2_5.peg
   MetaNetX MNXR745

9. pyrimidine phosphatase, EC 3.1.3.-
   5-Amino-6-(5-phosphoribitylamino)uracil + H2O => 4-(1-D-Ribitylamino)-5-aminouracil + phosphate  (cytosol)
   MetaNetX MNXR4352

10. Ferroxidase, EC 1.16.3.1
   4 Fe2+ + 4 H+ + O2 => 4 Fe3+ + 2 H2O  (cytosol)
   Genes: ECP03023085_RS06070
   MetaNetX MNXR2250

11. GTP cyclohydrolase II, EC 3.5.4.25
   GTP + 3 H2O => 2,5-Diamino-6-hydroxy-4-(5-phosphoribosylamino)-pyrimidine + Formate + 2 H+ + Diphosphate  (cytosol)
   Genes: 1116157.3.1723.peg
   MetaNetX MNXR2835

12. diaminohydroxyphosphoribosylaminopyrimidine deaminase, EC 3.5.4.26
   2,5-Diamino-6-hydroxy-4-(5-phosphoribosylamino)-pyrimidine + H2O + H+ => 5-Amino-6-(5-phosphoribosylamino)uracil + Ammonium  (cytosol)
   Genes: ECP03023085_RS03875 and ECP03023085_RS03875
   MetaNetX MNXR82287

13. GTP diphosphokinase, EC 2.7.6.5
   ATP + GTP => AMP + Guanosine 3-diphosphate 5-triphosphate + H+  (cytosol)
   Genes: ECP03023085_RS16965 or ECP03023085_RS21895
   MetaNetX MNXR69192

14. 5-Nucleotidase (dTMP), EC 3.1.3.35, 3.1.3.5, 3.1.3.89
   H2O + NMN => phosphate + N-Ribosylnicotinamide  (cytosol)
   Genes: ECP03023085_RS04225 or ECP03023085_RS24195
   MetaNetX MNXR15016

Subsystem: Vitamin B2 metabolism